One subsystem of AGORA2 Enterococcus faecalis WH257, a genome-scale metabolic model of Enterococcus faecalis WH257, version 2.01: 4 reactions and 6 genes.

reaction | equation | compartment | EC | gene rule | PMID
Citrate Lyase | Citrate → Acetate + Oxaloacetate | cytosol | 4.1.3.6 | UCU_RS18335 or UCU_RS18330 or UCU_RS18340 | -
Malate Dehydrogenase | L-malate + Nicotinamide adenine dinucleotide ⇌ proton + Nicotinamide adenine dinucleotide - reduced + Oxaloacetate | cytosol | 1.1.1.299, 1.1.1.37 | 1158628.3.225_38.peg or 1158628.3.481_38.peg | -
fumarate reductase | Fumarate + Ubiquinol-8 → Ubiquinone-8 + Succinate | cytosol | 1.3.99.1 | - | -
succinate dehydrogenase | Flavin adenine dinucleotide oxidized + Succinate ⇌ Flavin adenine dinucleotide reduced + Fumarate | cytosol | 1.3.5.2 | UCU_RS13770 | -

Genes: UCU_RS18335, UCU_RS18330, UCU_RS18340, 1158628.3.225_38.peg, 1158628.3.481_38.peg, UCU_RS13770

Subsystem: Citric acid cycle